AGORA2 Bifidobacterium longum longum ATCC 55813: Fructose and mannose metabolism
Organism: Bifidobacterium longum longum ATCC 55813
7 reactions and 4 genes.

- D-Fructose 1-phosphate <-> Dihydroxyacetone phosphate + D-Glyceraldehyde in the cytosol. D-Fructose 1-Phosphate D-Glyceraldehyde-3-Phosphate-Lyase (EC 4.1.2.13), encoded by 548480.3.peg.1479.
- H2O + mannotriose (beta-1,4) <-> D-Galactose + Melibiose in the cytosol. Alpha-galactosidase (EC 3.2.1.22), encoded by 548480.3.peg.1598.
- ATP [cytosol] + H2O [cytosol] + D-Turanose [extracellular space] -> ADP [cytosol] + H+ [cytosol] + phosphate [cytosol] + D-Turanose [cytosol]. D-Turanose transport via ABC system, no gene assigned.
- H2O + D-Turanose -> D-Fructose + D-glucose in the cytosol. D-Turanose degradation, no gene assigned.
- ATP + D-Fructose -> ADP + D-Fructose 6-phosphate + H+ in the cytosol. Hexokinase (D-Fructose:ATP) (EC 2.7.1.1, 2.7.1.4), no gene assigned.
- D-Fructose 6-phosphate + phosphate -> Acetyl phosphate + D-Erythrose 4-phosphate + H2O in the cytosol. D-Fructose-6-phosphate D-erythrose-4-phosphate-lyase (EC 4.1.2.22), encoded by 548480.3.peg.433.
- D-glucose <-> D-Fructose in the cytosol. xylose isomerase (EC 5.3.1.5), encoded by 548480.3.peg.711.

Genes: 548480.3.peg.433, 548480.3.peg.1479, 548480.3.peg.1598, 548480.3.peg.711